KBase model GCF_002222635.1: genome-scale metabolic model of Pseudosulfitobacter pseudonitzschiae

The model has 1228 reactions, 1127 metabolites and 1098 genes. Metabolites by compartment: cytosol 1054, extracellular space 73.
The model file names no subsystems; reactions are grouped by the subsystem or pathway that their identifiers have in BiGG, VMH, KEGG or MetaCyc, so a group may be only a fragment of its pathway.

Subsystems (reactions, genes):
- Reactions with no subsystem: 215, 248
- Glycerophospholipid metabolism: 105, 19
- Exchange and demand reactions: 74, 0
- Purine metabolism: 61, 57
- Transport: 52, 93
- Pyrimidine metabolism: 48, 45
- Porphyrin and chlorophyll metabolism: 37, 28
- Glycine, serine and threonine metabolism: 29, 48
- Fatty acid biosynthesis: 29, 42
- Valine, leucine and isoleucine degradation: 24, 66
- Arginine and proline metabolism: 23, 44
- Glycolysis / Gluconeogenesis: 20, 42
- Transport, Inner Membrane: 20, 92
- Phenylalanine, tyrosine and tryptophan biosynthesis: 19, 19
- Fatty acid elongation: 18, 42
- Pentose phosphate pathway: 18, 21
- Lipopolysaccharide biosynthesis: 18, 10
- Alanine, aspartate and glutamate metabolism: 16, 25
- Histidine metabolism: 16, 32
- Nicotinate and nicotinamide metabolism: 16, 14
- Oxidative Phosphorylation: 15, 19
- Ubiquinone and other terpenoid-quinone biosynthesis: 15, 13
- Cysteine and methionine metabolism: 14, 17
- Glyoxylate and dicarboxylate metabolism: 14, 27
- Folate biosynthesis: 13, 11
- Terpenoid backbone biosynthesis: 12, 7
- Citrate cycle (TCA cycle): 11, 12
- Pantothenate and CoA biosynthesis: 11, 10
- Lysine biosynthesis: 10, 7
- Lipopolysaccharide Biosynthesis / Recycling: 10, 0
- Riboflavin metabolism: 9, 7
- Valine, leucine and isoleucine biosynthesis: 9, 9
- Vitamin B6 metabolism: 8, 8
- One carbon pool by folate: 8, 11
- Amino sugar and nucleotide sugar metabolism: 8, 12
- Peptidoglycan biosynthesis: 7, 6
- Thiamine metabolism: 7, 5
- Tyrosine metabolism: 7, 7
- Fatty Acid Degradation: 7, 46
- Glutathione metabolism: 6, 16
- Fructose and mannose metabolism: 6, 8
- Streptomycin biosynthesis: 6, 5
- Pentose and glucuronate interconversions: 6, 6
- Phenylalanine metabolism: 6, 14
- Propanoate metabolism: 6, 8
- Cofactor and Prosthetic Group Biosynthesis: 6, 11
- Pyruvate metabolism: 6, 8
- Benzoate degradation: 5, 8
- Nitrogen metabolism: 5, 7
- Tryptophan metabolism: 5, 4
- Inorganic Ion Transport and Metabolism: 5, 10
- beta-Alanine metabolism: 4, 42
- Lysine degradation: 4, 19
- Alternate Carbon Metabolism: 4, 4
- Sulfur metabolism: 3, 2
- D-Alanine metabolism: 3, 2
- L-idonate degradation: 3, 2
- Galactose metabolism: 3, 7
- D-Glutamine and D-glutamate metabolism: 3, 3
- Naphthalene degradation: 3, 1
- Synthesis and degradation of ketone bodies: 3, 9
- Glycerolipid metabolism: 3, 18
- glycerol-3-phosphate to cytochrome bo oxidase electron transfer: 2, 1
- Taurine and hypotaurine metabolism: 2, 2
- Transport, Vacuolar: 2, 3
- Inositol phosphate metabolism: 2, 1
- Methane metabolism: 2, 2
- Carbon fixation in photosynthetic organisms: 2, 4
- Aminobenzoate degradation: 2, 6
- superpathway of chorismate metabolism: 2, 1
- Citric Acid Cycle: 2, 4
- Butanoate metabolism: 2, 19
- adenosylcobalamin biosynthesis II (aerobic): 2, 3
- aerobic respiration I (cytochrome c): 2, 5
- long-chain fatty acid activation: 2, 17
- Lipid A-core biosynthesis (E. coli K-12): 2, 0
- superpathway of (Kdo)2-lipid A biosynthesis: 1, 1
- (aminomethyl)phosphonate degradation: 1, 1
- Cysteine Metabolism: 1, 2
- Polycyclic aromatic hydrocarbon degradation: 1, 1
- Purine and Pyrimidine Biosynthesis: 1, 1
- Cyanoamino acid metabolism: 1, 7
- Vitamin B12 metabolism: 1, 1
- superpathway of phospholipid biosynthesis I (bacteria): 1, 2
- Peptidoglycan Metabolism: 1, 3
- Ascorbate and aldarate metabolism: 1, 1
- superoxide radicals degradation: 1, 2
- choline-O-sulfate degradation: 1, 3
- Starch and sucrose metabolism: 1, 1
- Dioxin degradation: 1, 1
- Oxidoreduction of electron transfer metabolites: 1, 15
- rubber biosynthesis: 1, 1
- Alanine and Aspartate Metabolism: 1, 6
- Lipids: 1, 3
- heterolactic fermentation: 1, 2
- ATP biosynthesis: 1, 7
- enterobacterial common antigen biosynthesis: 1, 1
- L-methionine salvage from L-homocysteine: 1, 1
- pyruvate fermentation to hexanol (engineered): 1, 3
- Methionine and cysteine metabolism: 1, 1
- L-valine degradation I: 1, 3
- Valine, leucine, and isoleucine metabolism: 1, 10
- Carbon fixation pathways in prokaryotes: 1, 4
- superpathway of cytosolic glycolysis (plants), pyruvate dehydrogenase and TCA cycle: 1, 3
- Channel-type facilitator: 1, 6
- Styrene degradation: 1, 1
- Biotin metabolism: 1, 1
- trehalose biosynthesis I: 1, 1
- Nucleotide Metabolism: 1, 2
- superpathway of histidine, purine, and pyrimidine biosynthesis: 1, 1
- Transport, Outer Membrane Porin: 1, 4
- pentose phosphate pathway (oxidative branch) I: 1, 1
- Fatty acid activation: 1, 17
- L-lysine biosynthesis I: 1, 0
- Teichoic acid biosynthesis: 1, 0
- Fatty acid synthesis: 1, 0
- Toluene degradation: 1, 0
- Threonine and Lysine Metabolism: 1, 0
- Transport, extracellular: 1, 0

Biomass reaction GramNegativeBiomass auto biomass: 35.5403 H2O + 40.1102 ATP + 0.00309647 NAD + 0.00309647 NADP + 0.00309647 CoA + 0.00309647 FAD + 0.00309647 Pyridoxal phosphate + 0.00309647 S-Adenosyl-L-methionine + 0.219088 L-Glutamate + 0.00309647 Heme + 0.00309647 Mn2+ + 0.50987 Glycine + 0.00309647 Zn2+ + 0.427934 L-Alanine + 0.135407 GTP + 0.285438 L-Lysine + 0.200831 L-Aspartate + 0.00309647 GSH + 0.00309647 Sulfate + 0.246697 L-Arginine + 0.0841036 CTP + 0.219088 L-Glutamine + 0.179456 L-Serine + 0.00309647 TPP + 0.00309647 Cu2+ + 0.127801 L-Methionine + 0.0908319 UTP + 0.00309647 Ca2+ + 0.0472019 L-Tryptophan + 0.154519 L-Phenylalanine + 0.120677 L-Tyrosine + 0.0761465 L-Cysteine + 0.00309647 Tetrahydrofolate + 0.00309647 Cl- + 0.375389 L-Leucine + 0.0129755 dATP + 0.00309647 Putrescine + 0.0792636 L-Histidine + 0.184355 L-Proline + 0.200831 L-Asparagine + 0.00309647 Co2+ + 0.352233 L-Valine + 0.211073 L-Threonine + 0.00309647 Calomide + 0.00309647 10-Formyltetrahydrofolate + 0.00309647 K+ + 0.00309647 Riboflavin + 0.0190627 dGTP + 0.00309647 Mg + 0.00309647 Spermidine + 0.241799 L-Isoleucine + 0.00309647 5-Methyltetrahydrofolate + 0.0190627 dCTP + 0.0129755 TTP + 0.00309647 Siroheme + 0.0250106 Bactoprenyl diphosphate + 0.00309647 Fe2+ + 0.00309647 fe3 + 0.00309647 ACP + 0.00309647 2-Demethylmenaquinone 8 + 0.0250106 core oligosaccharide lipid A + 0.00309647 Menaquinone 8 + 0.010648 phosphatidylethanolamine dioctadecanoyl + 0.010648 Phosphatidylglycerol dioctadecanoyl + 0.00309647 Ubiquinone-8 + 0.0250106 Peptidoglycan polymer (n subunits) + 0.010648 Diisoheptadecanoylphosphatidylethanolamine + 0.010648 Dianteisoheptadecanoylphosphatidylethanolamine + 0.010648 Diisoheptadecanoylphosphatidylglycerol + 0.010648 Dianteisoheptadecanoylphosphatidylglycerol + 0.010648 Stearoylcardiolipin (B. subtilis) + 0.010648 Isoheptadecanoylcardiolipin (B. subtilis) + 0.010648 Anteisoheptadecanoylcardiolipin (B. subtilis) + Protein biosynthesis + DNA replication + RNA transcription => 40 ADP + 39.9969 Phosphate + 0.484594 PPi + 40 H+ + 0.00309647 Dimethylbenzimidazole + 0.00309647 Cobinamide + Biomass + 0.00309647 apo-ACP + 0.0250106 Peptidoglycan polymer (n-1 subunits)